XR_LR (itsamit/BovineGut): Valine, leucine and isoleucine degradation
Organism: an organism or community that the file does not name
9 reactions and 5 genes.
The model file names no subsystems; reactions are grouped by the subsystem or pathway that their identifiers have in BiGG, VMH, KEGG or MetaCyc, so a group may be only a fragment of its pathway.

1. L-Isoleucine:2-oxoglutarate aminotransferase (rxn01575_c0lr), EC 2.6.1.42
   L-Isoleucine + 2-Oxoglutarate <-> 3MOP + L-Glutamate  (c0lr)
   Genes: fig|6666666.1104740.peg.1721

2. L-Valine:2-oxoglutarate aminotransferase (rxn00903_c0lr), EC 2.6.1.42, 2.6.1.6
   L-Valine + 2-Oxoglutarate <-> 3-Methyl-2-oxobutanoate + L-Glutamate  (c0lr)
   Genes: fig|6666666.1104740.peg.1721

3. L-Leucine:2-oxoglutarate aminotransferase (rxn00806_c0lr), EC 2.6.1.42, 2.6.1.6, 2.6.1.67
   2-Oxoglutarate + L-Leucine <-> 4MOP + L-Glutamate  (c0lr)
   Genes: fig|6666666.1104740.peg.1721

4. L-Isoleucine:2-oxoglutarate aminotransferase (rxn01575_c0pr), EC 2.6.1.42
   L-Isoleucine + 2-Oxoglutarate <-> 3MOP + L-Glutamate  (c0pr)
   Genes: fig|6666666.670881.peg.166

5. L-Valine:2-oxoglutarate aminotransferase (rxn00903_c0pr), EC 2.6.1.42, 2.6.1.6
   L-Valine + 2-Oxoglutarate <-> L-Glutamate + 3-Methyl-2-oxobutanoate  (c0pr)
   Genes: fig|6666666.670881.peg.166

6. L-Leucine:2-oxoglutarate aminotransferase (rxn00806_c0pr), EC 2.6.1.42, 2.6.1.6, 2.6.1.67
   2-Oxoglutarate + L-Leucine <-> L-Glutamate + 4MOP  (c0pr)
   Genes: fig|6666666.670881.peg.166

7. Methylmalonyl CoA epimerase (rxn01996_c0pr), EC 5.1.99.1
   L-methylmalonyl-CoA <-> D-methylmalonyl-CoA  (c0pr)
   Genes: fig|6666666.670881.peg.1298

8. (2S)-alpha-Leucine 2,3-aminomutase (rxn00807_c0pr), EC 5.4.3.7
   L-Leucine <-> L-beta-Leucine  (c0pr)
   Genes: fig|6666666.670881.peg.1776

9. (R)-Methylmalonyl-CoA CoA-carbonylmutase (rxn00602_c0pr), EC 5.4.99.2
   L-methylmalonyl-CoA -> Succinyl-CoA  (c0pr)
   Genes: fig|6666666.618173.peg.1728 Closed in the default model.